One subsystem of AGORA2 Pseudomonas putida GB 1, a genome-scale metabolic model of Pseudomonas putida GB 1, version 2.01: 10 reactions and 19 genes.
Reactions are grouped by the subsystem they have in other AGORA2 strains.

1. glutamate racemase, EC 5.1.1.3
   D-Glutamate <=> L-glutamate  (cytoplasm)
   Genes: 76869.5.779.peg

2. L-Alanine Transaminase, EC 2.6.1.2
   2-Oxoglutarate + L-alanine <=> L-glutamate + Pyruvate  (cytoplasm)

3. Glutamine Synthetase, EC 6.3.1.2
   ATP + L-glutamate + Ammonium => ADP + L-glutamine + H+ + phosphate  (cytoplasm)
   Genes: 76869.5.2252_18.peg or 76869.5.5096_18.peg

4. L-Glutamate:NADP+ oxidoreductase (transaminating), EC 1.4.1.13
   2 L-glutamate + NADP+ <=> 2-Oxoglutarate + L-glutamine + H+ + NADPH  (cytoplasm)
   Genes: PPUTGB1_RS25900 and (PPUTGB1_RS11495 or PPUTGB1_RS12610 or PPUTGB1_RS25905 or PPUTGB1_RS15540 or PPUTGB1_RS02845 or PPUTGB1_RS11335 or PPUTGB1_RS17825)

5. 4-aminobutyrate transaminase, EC 2.6.1.19
   4-Aminobutanoate + 2-Oxoglutarate => L-glutamate + Succinic semialdehyde  (cytoplasm)
   Genes: PPUTGB1_RS01230

6. glutamate dehydrogenase (NAD), EC 1.4.1.4
   L-glutamate + H2O + NAD+ => 2-Oxoglutarate + H+ + NADH + Ammonium  (cytoplasm)
   Genes: 76869.5.1603_7.peg

7. glutamate dehydrogenase (NADP), EC 1.4.1.4
   L-glutamate + H2O + NADP+ <=> 2-Oxoglutarate + H+ + NADPH + Ammonium  (cytoplasm)
   Genes: 76869.5.708_8.peg

8. glutamate synthase (NADH2), EC 1.4.1.13
   2-Oxoglutarate + L-glutamine + H+ + NADH => 2 L-glutamate + NAD+  (cytoplasm)
   Genes: 76869.5.2254_4.peg or 76869.5.2255_1.peg or 76869.5.5124_2.peg or 76869.5.5125_1.peg

9. 1-pyrroline-5-carboxylate dehydrogenase, EC 1.5.1.12
   1-Pyrroline-5-carboxylate + 2 H2O + NAD+ => L-glutamate + H+ + NADH  (cytoplasm)
   Genes: PPUTGB1_RS25255

10. 1-pyrroline-5-carboxylate dehydrogenase, EC 1.5.1.12
   L-Glutamate 5-semialdehyde + H2O + NAD+ => L-glutamate + 2 H+ + NADH  (cytoplasm)
   Genes: PPUTGB1_RS25255

Genes: PPUTGB1_RS01230, 76869.5.2252_18.peg, 76869.5.5096_18.peg, 76869.5.1603_7.peg, 76869.5.708_8.peg, PPUTGB1_RS25900, PPUTGB1_RS11495, PPUTGB1_RS12610, PPUTGB1_RS25905, PPUTGB1_RS15540, PPUTGB1_RS02845, PPUTGB1_RS11335, PPUTGB1_RS17825, 76869.5.779.peg, 76869.5.2254_4.peg, 76869.5.2255_1.peg, 76869.5.5124_2.peg, 76869.5.5125_1.peg, PPUTGB1_RS25255

Subsystem: Glutamate metabolism